Reactions with no subsystem in an organism or community that the file does not name
Subsystem of S_salivarius (behzadk/ParaGEM), a genome-scale metabolic model of an organism or community that the file does not name. It holds 13 reactions and 9 genes.

1. NAD(P)H-flavin oxidoreductase, EC 1.5.1.39
   Reduced FMN + NADP+ -> FMN + H+ + NADPH  (cytosol)
   Genes: DSM20560_01203

2. Glutathione peroxidase
   Oxidized glutathione + 2 H2O <-> 2 Reduced glutathione + Hydrogen peroxide  (extracellular space)
   Genes: DSM20560_00830

3. Hydroxymethylglutaryl CoA synthase (ir), EC 2.3.3.10
   Acetoacetyl-CoA + Acetyl-CoA + H2O -> CoA + H+ + Hydroxymethylglutaryl CoA C27H39N7O20P3S  (cytosol)
   Genes: DSM20560_00247

4. Hydroxymethylglutaryl CoA reductase (ir), EC 1.1.1.34
   2 H+ + 2 NADPH + Hydroxymethylglutaryl CoA C27H39N7O20P3S -> CoA + 2 NADP+ + R Mevalonate  (cytosol)
   Genes: DSM20560_00248

5. IMP cyclohydrolase, EC 3.5.4.10
   5-Formamido-1-(5-phospho-D-ribosyl)imidazole-4-carboxamide -> H2O + IMP  (cytosol)
   Genes: DSM20560_00024

6. Acetohydroxy acid isomeroreductase, EC 1.1.1.86
   (S)-2-Acetolactate + H+ + NADPH -> (R)-2,3-Dihydroxy-3-methylbutanoate + NADP+  (cytosol)
   Genes: DSM20560_01159

7. Nicotinate phosphoribosyltransferase
   Nicotinate D-ribonucleotide + Diphosphate <-> H+ + Nicotinate + 5-Phospho-alpha-D-ribose 1-diphosphate  (cytosol)
   Genes: DSM20560_01663

8. Phosphoglycerate mutase, EC 5.4.2.12
   3-Phospho-D-glycerate <-> D-Glycerate 2-phosphate  (cytosol)
   Genes: DSM20560_02060

9. SCYSSL
   2 Reduced glutathione + S-Sulfo-L-cysteine <-> L-Cysteine + Oxidized glutathione + H+ + Sulfite  (cytosol)

10. O succinylhomoserine lyase  L cysteine
   L-Cysteine + O-Succinyl-L-homoserine -> H+ + Succinate + L Cystathionine  (cytosol)
   Genes: DSM20560_01756

11. Cystathionine b lyase
   H2O + L Cystathionine -> L-Homocysteine + Ammonium + Pyruvate  (cytosol)

12. Biomass reaction
   0.0002165 10-Formyltetrahydrofolate + 0.498716 L-Alanine + 0.0002165 S-Adenosyl-L-methionine + 0.28717 L-Arginine + 0.234029 L-Asparagine + 0.234029 L-Aspartate + 52.5472 ATP + 0.00505328 Calcium + 0.00505328 Chloride + 0.00055921 CoA + 9.70851e-05 Co2+ + 0.129616 CTP + 0.000688333 Cu2+ + 0.0889105 L-Cysteine + 0.0254033 DATP + 0.0262295 DCTP + 0.0262295 DGTP + 0.0254033 DTTP + 0.0002165 FAD + 0.00651927 Fe2+ + 0.00758041 Fe3+ + 0.255489 L-Glutamine + 0.255489 L-Glutamate + 0.59478 Glycine + 0.000970851 Glycerol teichoic acid n45 unlinked unsubstituted + 0.000970851 Glycerol teichoic acid n45 unlinked D ala substituted + 0.000970851 Glycerol teichoic acid n45 unlinked glucose substituted + 0.208826 GTP + 47.1848 H2O + 0.0919765 L-Histidine + 0.28206 L-Isoleucine + 0.189503 Potassium + 0.437399 L-Leucine + 4.85426e-05 Lipoteichoic acid n24 linked glucose substituted + 4.85426e-05 Lipoteichoic acid n24 linked N acetyl D glucosamine + 4.85426e-05 Lipoteichoic acid n24 linked D alanine substituted + 4.85426e-05 Lipoteichoic acid n24 linked unsubstituted + 0.333158 L-Lysine + 0.149206 L-Methionine + 0.00842213 Magnesium + 0.0002165 5,10-Methylenetetrahydrofolate + 0.000670858 Mn2+ + 9.70851e-05 Menaquinol 8 + 0.00177763 NAD+ + 0.00043397 NADP+ + 0.00970851 Peptidoglycan subunit of Bacillus subtilis + 0.179865 L-Phenylalanine + 0.214611 L-Proline + 0.0002165 Pyridoxal 5'-phosphate + 0.0002165 Riboflavin + 0.209502 L-Serine + 0.00421155 Sulfate + 0.0002165 5,6,7,8-Tetrahydrofolate + 0.0002165 Thiamine diphosphate + 0.246292 L-Threonine + 0.0551861 L-Tryptophan + 0.133876 L-Tyrosine + 0.139904 UTP + 0.410827 L-Valine + 0.00033106 Zinc -> 52.3774 ADP + 52.3774 H+ + 52.3732 Phosphate + 0.751345 Diphosphate  (cytosol)

13. Succinyldiaminopimelate transaminase, EC 2.6.1.17
   L-Glutamate + N-Succinyl-2-L-amino-6-oxoheptanedioate -> 2-Oxoglutarate + N-Succinyl-LL-2,6-diaminoheptanedioate  (cytosol)

Genes: DSM20560_01203, DSM20560_00830, DSM20560_00248, DSM20560_00247, DSM20560_00024, DSM20560_01159, DSM20560_01663, DSM20560_02060, DSM20560_01756